A KEGG organism pathway
Organism: Enterobacter lignolyticus G5 (Prokaryotes > Bacteria > Enterobacteria > Pluralibacter)
Genes are placed on KEGG's reference pathway by orthology. The organism may not use every step.

[Genes]
- AO703_17270: single-stranded-DNA-specific exonuclease RecJ [K07462; EC 3.1.-.-]
- AO703_01400: single-stranded DNA-binding protein [K03111]
- recF (AO703_21420): recombination protein F [K03629]
- recO (AO703_15920): DNA repair protein RecO [K03584]
- recR (AO703_05410): recombination protein RecR [K06187]
- recA (AO703_16505): DNA recombination/repair protein RecA [K03553]
- AO703_21735: DNA polymerase I [K02335; EC 2.7.7.7]
- ruvA (AO703_12530): ATP-dependent DNA helicase RuvA [K03550]
- AO703_12525: ATP-dependent DNA helicase RuvB [K03551; EC 5.6.2.4]
- ruvC (AO703_12535): Holliday junction resolvase [K01159; EC 3.1.21.10]
- AO703_20955: ATP-dependent DNA helicase RecG [K03655; EC 5.6.2.4]
- recB (AO703_17040): exonuclease V subunit beta [K03582; EC 3.1.11.5]
- recC (AO703_17050): exonuclease V subunit gamma [K03583; EC 3.1.11.5]
- recD (AO703_17035): exonuclease V subunit alpha [K03581; EC 3.1.11.5]
- dnaE (AO703_04175): DNA polymerase III subunit alpha [K02337; EC 2.7.7.7]
- AO703_21425: DNA polymerase III subunit beta [K02338; EC 2.7.7.7]
- AO703_05400: DNA polymerase III subunit gamma/tau [K02343; EC 2.7.7.7]
- holA (AO703_06485): DNA polymerase III subunit delta [K02340; EC 2.7.7.7]
- AO703_08750: DNA polymerase III subunit delta' [K02341; EC 2.7.7.7]
- AO703_04340: DNA polymerase III subunit epsilon [K02342; EC 2.7.7.7]
- AO703_12440: DNA polymerase III subunit theta [K02345; EC 2.7.7.7]
- AO703_02475: DNA polymerase III subunit chi [K02339; EC 2.7.7.7]
- AO703_03125: DNA polymerase III subunit psi [K02344; EC 2.7.7.7]
- AO703_00185: primosomal protein N' [K04066; EC 5.6.2.4]
- AO703_02135: primosomal replication protein N [K02686]
- AO703_05385: primosomal replication protein N'' [K04067]
- AO703_03060: primosomal protein DnaI [K02317]

Name of this pathway: Homologous recombination - Enterobacter lignolyticus G5
KEGG pathway kle03440
Class: Genetic Information Processing > Replication and repair
